Histidine metabolism - Bacteroides thetaiotaomicron 7330
KEGG pathway btho00340
Organism: Bacteroides thetaiotaomicron 7330 (Prokaryotes > Bacteria > Bacteroidota > Bacteroides)
Derived from the reference map by orthology, which does not show that the pathway is active here.
Class: Metabolism > Amino acid metabolism

## Histidine biosynthesis, PRPP => histidine (module M00026, complete in this genome)
1) 5-Phospho-alpha-D-ribose 1-diphosphate <=> 1-(5-Phospho-D-ribosyl)-ATP. 1-(5-Phospho-D-ribosyl)-ATP + Diphosphate <=> ATP + 5-Phospho-alpha-D-ribose 1-diphosphate (R01071, EC 2.4.2.17). Catalysed by ATP phosphoribosyltransferase: hisG (Btheta7330_03163).
2) 1-(5-Phospho-D-ribosyl)-ATP => Phosphoribosyl-AMP. 1-(5-Phospho-D-ribosyl)-ATP + H2O <=> Phosphoribosyl-AMP + Diphosphate (R04035, EC 3.6.1.31). Catalysed by phosphoribosyl-AMP cyclohydrolase / phosphoribosyl-ATP pyrophosphohydrolase: hisE (Btheta7330_01844).
3) Phosphoribosyl-AMP => 5-(5-Phospho-D-ribosylaminoformimino)-1-(5-phosphoribosyl)-imidazole-4-carboxamide. Phosphoribosyl-AMP + H2O <=> 5-(5-Phospho-D-ribosylaminoformimino)-1-(5-phosphoribosyl)-imidazole-4-carboxamide (R04037, EC 3.5.4.19). Catalysed by phosphoribosyl-AMP cyclohydrolase / phosphoribosyl-ATP pyrophosphohydrolase: hisE.
4) 5-(5-Phospho-D-ribosylaminoformimino)-1-(5-phosphoribosyl)-imidazole-4-carboxamide <=> N-(5'-Phospho-D-1'-ribulosylformimino)-5-amino-1-(5''-phospho-D-ribosyl)-4-imidazolecarboxamide (R04640, EC 5.3.1.16). Catalysed by phosphoribosylformimino-5-aminoimidazole carboxamide ribotide isomerase: hisA (Btheta7330_01842).
5) N-(5'-Phospho-D-1'-ribulosylformimino)-5-amino-1-(5''-phospho-D-ribosyl)-4-imidazolecarboxamide => D-erythro-1-(Imidazol-4-yl)glycerol 3-phosphate. N-(5'-Phospho-D-1'-ribulosylformimino)-5-amino-1-(5''-phospho-D-ribosyl)-4-imidazolecarboxamide + L-Glutamine <=> D-erythro-1-(Imidazol-4-yl)glycerol 3-phosphate + 1-(5'-Phosphoribosyl)-5-amino-4-imidazolecarboxamide + L-Glutamate (R04558, EC 4.3.2.10). Catalysed by imidazole glycerol-phosphate synthase subunit HisF: hisF (Btheta7330_01843); imidazole glycerol-phosphate synthase subunit HisH: hisH (Btheta7330_01841).
6) D-erythro-1-(Imidazol-4-yl)glycerol 3-phosphate => 3-(Imidazol-4-yl)-2-oxopropyl phosphate. D-erythro-1-(Imidazol-4-yl)glycerol 3-phosphate <=> 3-(Imidazol-4-yl)-2-oxopropyl phosphate + H2O (R03457, EC 4.2.1.19). Catalysed by imidazoleglycerol-phosphate dehydratase / histidinol-phosphatase: hisB (Btheta7330_03160).
7) 3-(Imidazol-4-yl)-2-oxopropyl phosphate <=> L-Histidinol phosphate. L-Histidinol phosphate + 2-Oxoglutarate <=> 3-(Imidazol-4-yl)-2-oxopropyl phosphate + L-Glutamate (R03243, EC 2.6.1.9). Catalysed by histidinol-phosphate aminotransferase: hisC (Btheta7330_03161).
8) L-Histidinol phosphate => L-Histidinol. L-Histidinol phosphate + H2O <=> L-Histidinol + Orthophosphate (R03013, EC 3.1.3.15). Catalysed by imidazoleglycerol-phosphate dehydratase / histidinol-phosphatase: hisB; histidinol-phosphatase (PHP family): hisK_1 (Btheta7330_01736), hisK_2 (Btheta7330_03847).
9) L-Histidinol => L-Histidinal. L-Histidinol + NAD+ <=> L-Histidinal + NADH + H+ (R03012, EC 1.1.1.23). Catalysed by histidinol dehydrogenase: hisD (Btheta7330_03162).
10) L-Histidinal => L-Histidine. L-Histidinal + H2O + NAD+ <=> L-Histidine + NADH + H+ (R01163, EC 1.1.1.23). Catalysed by histidinol dehydrogenase: hisD.

## Histidine degradation, histidine => N-formiminoglutamate => glutamate (module M00045, complete in this genome)
1) L-Histidine => Urocanate. L-Histidine <=> Urocanate + Ammonia (R01168, EC 4.3.1.3). Catalysed by histidine ammonia-lyase: hutH (Btheta7330_00396).
2) Urocanate => 4-Imidazolone-5-propanoate. 4-Imidazolone-5-propanoate <=> Urocanate + H2O (R02914, EC 4.2.1.49). Catalysed by urocanate hydratase: hutU (Btheta7330_00392).
3) 4-Imidazolone-5-propanoate => N-Formimino-L-glutamate. 4-Imidazolone-5-propanoate + H2O <=> N-Formimino-L-glutamate (R02288, EC 3.5.2.7). Catalysed by imidazolonepropionase: hutI (Btheta7330_00394).
4) N-Formimino-L-glutamate => N-Formyl-L-glutamate. Reaction R02286. No gene is listed for this step.
5) N-Formyl-L-glutamate => L-Glutamate. Reaction R00525. No gene is listed for this step.
  Alternative to steps 4-5: N-Formimino-L-glutamate <=> L-Glutamate. 5-Formiminotetrahydrofolate + L-Glutamate <=> Tetrahydrofolate + N-Formimino-L-glutamate (R02287, EC 2.1.2.5). Catalysed by glutamate formiminotransferase / 5-formyltetrahydrofolate cyclo-ligase: Btheta7330_00393.

## Modules complete in this genome
  Histidine biosynthesis, PRPP => histidine (M00026)
  Histidine degradation, histidine => N-formiminoglutamate => glutamate (M00045)
